De Novo Triacylglycerol Biosynthesis TG(18:0/18:4(6Z,9Z,12Z,15Z)/22:1(13Z)) (SMP0089955, PW090975)

Organism: Rattus norvegicus
Category: Metabolic

Reactions
1. NADH + Dihydroxyacetone phosphate + Hydrogen Ion => NAD + Glycerol 3-phosphate; catalyst: Glycerol-3-phosphate dehydrogenase [NAD(+)], cytoplasmic (Gpd1l)
2. Stearoyl-CoA + Glycerol 3-phosphate => Coenzyme A + LPA(18:0/0:0); catalyst: Glycerol-3-phosphate acyltransferase 2, mitochondrial (Gpat2)
3. Transport: LPA(18:0/0:0) [Mitochondrial Outer Membrane] => LPA(18:0/0:0) [Endoplasmic Reticulum Membrane]
4. LPA(18:0/0:0) + Stearidonoyl-CoA => Coenzyme A + PA(18:0/18:4(6Z,9Z,12Z,15Z)); catalyst: 1-acylglycerol-3-phosphate O-acyltransferase 1
5. Water + PA(18:0/18:4(6Z,9Z,12Z,15Z)) => DG(18:0/18:4(6Z,9Z,12Z,15Z)/0:0) + Phosphate; catalyst: Lipin 2
6. DG(18:0/18:4(6Z,9Z,12Z,15Z)/0:0) + Erucoyl-CoA => Coenzyme A + TG(18:0/18:4(6Z,9Z,12Z,15Z)/22:1(13Z)); catalyst: Diacylglycerol O-acyltransferase (Dgat1)

Linked pathways
Glycolysis via Dihydroxyacetone phosphate

Proteins
Glycerol-3-phosphate dehydrogenase [NAD(+)] (Gpd1l, D3ZAP9); Glycerol-3-phosphate acyltransferase 2, mitochondrial (Gpat2, D3ZI76); 1-acylglycerol-3-phosphate O-acyltransferase 1; Lipin 2; Diacylglycerol O-acyltransferase 1 (Dgat1, Q9ERM3)

Metabolites
Coenzyme A; DG(18:0/18:4(6Z,9Z,12Z,15Z)/0:0); Dihydroxyacetone phosphate; Erucoyl-CoA; Glycerol 3-phosphate; Hydrogen Ion; LPA(18:0/0:0); NAD; NADH; PA(18:0/18:4(6Z,9Z,12Z,15Z)); Phosphate; Stearidonoyl-CoA; Stearoyl-CoA; TG(18:0/18:4(6Z,9Z,12Z,15Z)/22:1(13Z)); Water

Description
A triglyceride (TG, triacylglycerol, TAG, or triacylglyceride) is an ester derived from glycerol and three fatty acids. Triglycerides are the main constituents of body fat in humans and other animals, as well as vegetable fat. They are also present in the blood to enable the bidirectional transference of adipose fat and blood glucose from the liver, and are a major component of human skin oils (Wikipedia). De novo biosynthesis of triglycerides is also known as the phosphatidic acid pathway, and it is mainly associated with the liver and adipose tissue. All membrane-localized enzymes are coloured dark green in the image. First, dihydroxyacetone phosphate (or glycerone phosphate) from glycolysis is used by the cytosolic enzyme glycerol-3-phosphate dehydrogenase [NAD(+)] to synthesize sn-glycerol 3-phosphate. Second, the mitochondrial outer membrane enzyme glycerol-3-phosphate acyltransferase esterifies an acyl-group to the sn-1 position of sn-glycerol 3-phosphate to form 1-acyl-sn-glycerol 3-phosphate (lysophosphatidic acid or LPA). The next three steps are localized to the endoplasmic reticulum membrane. The enzyme 1-acyl-sn-glycerol-3-phosphate acyltransferase converts LPA into phosphatidic acid (1,2-diacyl-sn-glycerol 3-phosphate) by esterifying an acyl-group to the sn-2 position of the glycerol backbone. Next, magnesium-dependent phosphatidate phosphatase catalyzes the conversion of phosphatidic acid into diacylglycerol. Last, the enzyme diacylglycerol O-acyltransferase synthesizes triacylglycerol from diacylglycerol and a fatty acyl-CoA.